# Lysosome - Stenotrophomonas sp. SBJS02
KEGG pathway stej04142
Organism: Stenotrophomonas sp. SBJS02 (Prokaryotes > Bacteria > other Gammaproteobacteria > Stenotrophomonas)
Derived from the reference map by orthology, which does not show that the pathway is active here.
Class: Cellular Processes > Transport and catabolism

Lysosomes are membrane-delimited organelles in animal cells serving as the cell's main digestive compartment to which all sorts of macromolecules are delivered for degradation. They contain more than 40 hydrolases in an acidic environment (pH of about 5). After synthesis in the ER, lysosomal enzymes are decorated with mannose-6-phosphate residues, which are recognized by mannose-6-phosphate receptors in the trans-Golgi network. They are packaged into clathrin-coated vesicles and are transported to late endosomes. Substances for digestion are acquired by the lysosomes via a series of processes including endocytosis, phagocytosis, and autophagy.

## Genes
- FQS62_018935: family 20 glycosylhydrolase [K12373; EC 3.2.1.52]
- FQS62_010060: glycoside hydrolase family 2 protein [K01192; EC 3.2.1.25]
- FQS62_010000: N(4)-(beta-N-acetylglucosaminyl)-L-asparaginase [K01444; EC 3.5.1.26]
